One subsystem of Lactobacillus kunkeei strain LAce (Tjmoutinho/Lactobacillus), a genome-scale metabolic model of Apilactobacillus kunkeei: 18 reactions and 4 genes.
The model file names no subsystems; reactions are grouped by the subsystem or pathway that their identifiers have in BiGG, VMH, KEGG or MetaCyc, so a group may be only a fragment of its pathway.

1. Dodecanoyl-[acyl-carrier protein]:malonyl-CoA C-acyltransferase(decarboxylating, oxoacyl- and enoyl-reducing), EC 1.3.1.9, 2.3.1.86
   NADH + 2 H+ + (2E)-Dodecenoyl-[acp] → NAD + Dodecanoyl-ACP  (cytosol)
   Genes: 148814_._20_._peg_._1143

2. dodecanoyl-[acyl-carrier-protein]:malonyl-[acyl-carrier-protein] C-acyltransferase (decarboxylating), EC 2.3.1.179, 2.3.1.180, 2.3.1.41
   Dodecanoyl-ACP + Malonyl-acyl-carrierprotein- → CO2 + 3-oxotetradecanoyl-acp + ACP  (cytosol)
   Genes: 148814_._20_._peg_._1140 and 148814_._20_._peg_._1152

3. [Acyl-carrier-protein] acetyltransferase
   CoA + H+ + hexadecanoyl-acp ⇌ Palmitoyl-CoA + ACP  (cytosol)
   Genes: 148814_._20_._peg_._1150

4. Malonyl-CoA:[acyl-carrier-protein] S-malonyltransferase, EC 2.3.1.39, 2.3.1.85, 2.3.1.86
   H+ + Malonyl-CoA + ACP ⇌ CoA + Malonyl-acyl-carrierprotein-  (cytosol)
   Genes: 148814_._20_._peg_._1150

5. butyryl-[acyl-carrier protein]:malonyl-[acyl-carrier-protein] C-acyltransferase (decarboxylating), EC 2.3.1.179, 2.3.1.180, 2.3.1.41
   Butyryl-ACP + Malonyl-acyl-carrierprotein- → CO2 + 3-Oxohexanoyl-[acp] + ACP  (cytosol)
   Genes: 148814_._20_._peg_._1140 and 148814_._20_._peg_._1152

6. acetyl-CoA:[acyl-carrier-protein] S-acetyltransferase, EC 2.3.1.179, 2.3.1.180, 2.3.1.38
   Acetyl-CoA + ACP ⇌ CoA + Acetyl-ACP  (cytosol)
   Genes: 148814_._20_._peg_._1140 and 148814_._20_._peg_._1152

7. Acyl-[acyl-carrier-protein]:malonyl-[acyl-carrier-protein] C-acyltransferase (decarboxylating), EC 2.3.1.179, 2.3.1.180, 2.3.1.41
   Malonyl-acyl-carrierprotein- + Acetyl-ACP → CO2 + Acetoacetyl-ACP + ACP  (cytosol)
   Genes: 148814_._20_._peg_._1140 and 148814_._20_._peg_._1152

8. hexanoyl-[acyl-carrier protein]:malonyl-[acyl-carrier-protein] C-acyltransferase (decarboxylating), EC 2.3.1.179, 2.3.1.180, 2.3.1.41
   H+ + Hexanoyl-ACP + Malonyl-acyl-carrierprotein- → CO2 + 3-oxooctanoyl-acp + ACP  (cytosol)
   Genes: 148814_._20_._peg_._1140 and 148814_._20_._peg_._1152

9. Decanoyl-[acyl-carrier protein]:malonyl-[acyl-carrier-protein] C-acyltransferase (decarboxylating), EC 2.3.1.179, 2.3.1.180, 2.3.1.41
   Decanoyl-ACP + Malonyl-acyl-carrierprotein- → CO2 + 3-oxododecanoyl-acp + ACP  (cytosol)
   Genes: 148814_._20_._peg_._1140 and 148814_._20_._peg_._1152

10. Tetradecanoyl-[acyl-carrier protein]:malonyl-[acyl-carrier-protein] C-acyltransferase (decarboxylating), EC 2.3.1.179, 2.3.1.180, 2.3.1.41
   Myristoyl-ACP + Malonyl-acyl-carrierprotein- → CO2 + 3-oxohexadecanoyl-acp + ACP  (cytosol)
   Genes: 148814_._20_._peg_._1140 and 148814_._20_._peg_._1152

11. Octanoyl-[acyl-carrier protein]:malonyl-[acyl-carrier-protein] C-acyltransferase (decarboxylating), EC 2.3.1.179, 2.3.1.180, 2.3.1.41
   Octanoyl-ACP + Malonyl-acyl-carrierprotein- → CO2 + 3-oxodecanoyl-acp + ACP  (cytosol)
   Genes: 148814_._20_._peg_._1140 and 148814_._20_._peg_._1152

12. Decanoyl-[acyl-carrier protein]:malonyl-CoA C-acyltransferase(decarboxylating, oxoacyl- and enoyl-reducing), EC 1.3.1.9, 2.3.1.86
   NADH + 2 H+ + (2E)-Decenoyl-[acp] → NAD + Decanoyl-ACP  (cytosol)
   Genes: 148814_._20_._peg_._1143

13. Butyryl-[acyl-carrier protein]:malonyl-CoA C-acyltransferase(decarboxylating, oxoacyl- and enoyl-reducing), EC 1.3.1.9, 2.3.1.86
   NADH + 2 H+ + But-2-enoyl-[acyl-carrier protein] → NAD + Butyryl-ACP  (cytosol)
   Genes: 148814_._20_._peg_._1143

14. rxn07579, EC 1.3.1.-, 1.3.1.9
   NADH + H+ + (2E)-Octadecenoyl-[acp] ⇌ NAD + Stearoyl-[acyl-carrier protein]  (cytosol)
   Genes: 148814_._20_._peg_._1143

15. Octanoyl-[acyl-carrier protein]:malonyl-CoA C-acyltransferase(decarboxylating, oxoacyl- and enoyl-reducing), EC 1.3.1.9, 2.3.1.86
   NADH + H+ + (2E)-Octenoyl-[acp] → NAD + Octanoyl-ACP  (cytosol)
   Genes: 148814_._20_._peg_._1143

16. Hexadecanoyl-[acyl-carrier protein]:malonyl-CoA C-acyltransferase(decarboxylating, oxoacyl- and enoyl-reducing), EC 1.3.1.9, 2.3.1.86
   NADH + H+ + (2E)-Hexadecenoyl-[acp] → NAD + hexadecanoyl-acp  (cytosol)
   Genes: 148814_._20_._peg_._1143

17. Tetradecanoyl-[acyl-carrier protein]:malonyl-CoA C-acyltransferase(decarboxylating, oxoacyl- and enoyl-reducing), EC 1.3.1.9, 2.3.1.86
   NADH + 2 H+ + (2E)-Tetradecenoyl-[acp] → NAD + Myristoyl-ACP  (cytosol)
   Genes: 148814_._20_._peg_._1143

18. Hexanoyl-[acyl-carrier protein]:malonyl-CoA C-acyltransferase(decarboxylating, oxoacyl- and enoyl-reducing), EC 1.3.1.9, 2.3.1.86
   NADH + H+ + (2E)-Hexenoyl-[acp] → NAD + Hexanoyl-ACP  (cytosol)
   Genes: 148814_._20_._peg_._1143

Subsystem: Fatty acid biosynthesis